Gut microbiome atlas model msp_0450, a genome-scale metabolic model of Clostridiales bacterium UBA4224 (metagenomic species pangenome msp_0450): subsystems with one or two reactions
The model file names no subsystems; reactions are grouped by the subsystem or pathway that their identifiers have in BiGG, VMH, KEGG or MetaCyc, so a group may be only a fragment of its pathway.

(aminomethyl)phosphonate degradation
- H2O + PPi -> 2 Phosphate + 2 H+ in the cytosol. Pyrophosphate phosphohydrolase (EC 3.6.1.1), no gene assigned.

Taurine and hypotaurine metabolism
- Phosphate + Acetyl-CoA + H+ <-> CoA + Acetylphosphate in the cytosol. Acetyl-CoA:orthophosphate acetyltransferase (EC 2.3.1.8), no gene assigned.
- ADP + Acetylphosphate -> ATP + Acetate + H+ in the cytosol. ATP:acetate phosphotransferase (EC 2.7.2.1, 2.7.2.15), no gene assigned.

superoxide radicals degradation
- 2 O2- -> O2 + H2O2 in the cytosol. Superoxide:superoxide oxidoreductase (EC 1.15.1.1), no gene assigned.

glucose and glucose-1-phosphate degradation
- H2O + Glucose-1-phosphate -> Phosphate + D-Glucose + H+ in the cytosol. D-Glucose-1-phosphate phosphohydrolase (EC 3.1.3.10), no gene assigned.

superpathway of chorismate metabolism
- H2O + GTP -> Formate + H+ + 7,8-Dihydroneopterin 3'-triphosphate in the cytosol. GTP 7,8-8,9-dihydrolase (EC 3.5.4.16), no gene assigned.

S-methyl-5-thio-alpha-D-ribose 1-phosphate degradation II
- MTTL + O-Acetyl-L-homoserine -> Acetate + L-Methionine + H+ in the cytosol. O-Acetyl-L-homoserine acetate-lyase (adding methanethiol) (EC 2.5.1.49, 4.2.99.10), no gene assigned.

sorbitol biosynthesis II
- D-Glucose + D-Fructose -> Gluconolactone + Sorbitol in the cytosol. D-Glucose:D-fructose oxidoreductase (EC 1.1.99.28), no gene assigned.

choline-O-sulfate degradation
- H2O + Choline sulfate -> Sulfate + H+ + Choline in the cytosol. Choline sulfate sulfohydrolase (EC 3.1.6.6), no gene assigned.

Biotin metabolism
- PPi + Biotinyl-5-AMP -> ATP + H+ + BIOT in the cytosol. Biotin:CoA ligase (AMP-forming) (EC 6.2.1.11, 6.3.4.9, 6.3.4.10, 6.3.4.11, 6.3.4.15), no gene assigned.
- Biotinyl-5-AMP + Apo-[carboxylase] -> AMP + Holo-[carboxylase] in the cytosol. Biotinyl-5'-AMP:apo-[carboxylase] ligase (AMP-forming) (EC 6.3.4.9, 6.3.4.10, 6.3.4.11, 6.3.4.15), no gene assigned.

Fatty acid elongation
- CoA + 3-Oxohexanoyl-CoA -> Acetyl-CoA + Butyryl-CoA in the cytosol. Acetyl-CoA:acetyl-CoA C-acetyltransferase (EC 2.3.1.9, 2.3.1.16), no gene assigned.

Toluene degradation
- H2O + NAD + p-Hydroxybenzaldehyde -> NADH + 2 H+ + 4-Hydroxybenzoate in the cytosol. 4-hydroxybenzaldehyde:NAD+ oxidoreductase (EC 1.2.1.28, 1.2.1.64, 1.2.1.67), no gene assigned.

Synthesis and degradation of ketone bodies
- HMG-CoA <-> Acetyl-CoA + Acetoacetate in the cytosol. (S)-3-Hydroxy-3-methylglutaryl-CoA acetoacetate-lyase (EC 4.1.3.4), no gene assigned.

succinoglycan biosynthesis
- UDP-galactose + Undecaprenylphosphate <-> UMP + alpha-D-Galactosyl-diphosphoundecaprenol in the cytosol. UDP galactose:undecaprenyl-phosphate galactose phosphotransferase (EC 2.7.8.6), no gene assigned.

4-hydroxyphenylacetate degradation
- 4-Hydroxy-2-ketopimelate <-> Pyruvate + 4-Oxobutanoate in the cytosol. 4-hydroxy-2-oxo-heptandioate succinate semialdehyde-lyase (EC 4.1.2.-), no gene assigned.

L-idonate degradation
- NADH + H+ + 5-Dehydrogluconate -> NAD + GLCN in the cytosol. D-Gluconate:NAD+ 5-oxidoreductase (EC 1.1.1.69), no gene assigned.
- NADPH + H+ + 5-Dehydrogluconate -> NADP + GLCN in the cytosol. D-Gluconate:NADP+ 5-oxidoreductase (EC 1.1.1.69), no gene assigned.

sedoheptulose bisphosphate bypass
- ATP + Sedoheptulose7-phosphate -> ADP + Sedoheptulose 1,7-bisphosphate in the cytosol. ATP:Sedoheptulose 7-phosphate 1-phosphotransferase (EC 2.7.1.11), no gene assigned.

L-lysine biosynthesis I
- Pyruvate + L-Aspartate4-semialdehyde -> 2 H2O + H+ + Dihydrodipicolinate in the cytosol. L-Aspartate-4-semialdehyde hydro-lyase (adding pyruvate and (EC 4.2.1.52), no gene assigned.

C5-Branched dibasic acid metabolism
- Succinyl-CoA + Itaconate <-> Succinate + Itaconyl-CoA in the cytosol. Succinyl-CoA:citramalate CoA-transferase (EC 2.8.3.7), no gene assigned.

glycocholate metabolism (bacteria)
- NADH + H+ + 3alpha,12alpha-Dihydroxy-7-oxo-5beta-cholanate -> NAD + Cholate in the cytosol. 3alpha,7alpha,12alpha-Trihydroxy-5beta-cholanate:NAD+ (EC 1.1.1.159), no gene assigned.

superpathway of seleno-compound metabolism
- O-Acetyl-L-serine + Selenide <-> Acetate + H+ + Selenocysteine in the cytosol. O3-Acetyl-L-serine acetate-lyase (adding hydrogen sulfide) (EC 2.5.1.47), no gene assigned.

Caprolactam degradation
- H2O + 2-Oxepanone -> H+ + 6-Hydroxyhexanoate in the cytosol. epsilon-Caprolactone lactonohydrolase (EC 3.1.1.17), no gene assigned.
- NADPH + H+ + 6-Oxohexanoate -> NADP + 6-Hydroxyhexanoate in the cytosol. 6-Hydroxyhexanoate:NADP+ oxidoreductase (EC 1.1.1.2), no gene assigned.

lactose degradation II
- H2O + 3-Ketolactose -> beta-D-Glucose + 3-Keto-beta-D-galactose in the cytosol. 3-Ketolactose galactohydrolase (EC 3.2.1.23), no gene assigned.

Chlorocyclohexane and chlorobenzene degradation
- H2O + Chloroacetic acid <-> H+ + Cl- + Glycolate in the cytosol. Chloroacetic acid halidohydrolase (EC 3.8.1.2, 3.8.1.3), no gene assigned.

poly(ribitol phosphate) wall teichoic acid biosynthesis I (B. subtilis)
- UDP-N-acetyl-D-mannosamine + Undecaprenyl diphospho N-acetyl-glucosamine <-> UDP + N-Acetyl-beta-D-mannosaminyl-1,4-N-acetyl-D- glucosaminyldiphosphoundecaprenol in the cytosol. UDP-N-acetyl-D-mannosamine:N-acetyl-beta-D- (EC 2.4.1.187), no gene assigned.

acetyl-CoA fermentation to butanoate II
- NADPH + H+ + Acetoacetyl-CoA -> NADP + 3-Hydroxybutanoyl-CoA in the cytosol. (S)-3-Hydroxybutanoyl-CoA:NADP+ oxidoreductase (EC 1.1.1.157), no gene assigned.

Butirosin and neomycin biosynthesis
- NADH + FMN + H+ -> NAD + FMNH2 in the cytosol. FMNH2:NAD+ oxidoreductase (EC 1.5.1.29), no gene assigned.
- NADPH + FMN + H+ -> NADP + FMNH2 in the cytosol. FMNH2:NADP+ oxidoreductase (EC 1.5.1.29), no gene assigned.

Limonene and pinene degradation
- H2O + NAD + Perillaldehyde -> NADH + 2 H+ + Perillic acid in the cytosol. Aldehyde:NAD+ oxidoreductase (EC 1.2.1.3), no gene assigned.
- H2O + (4S,7R)-4-Isopropenyl-7-methyl-2-oxo-oxepanone -> (3S)-6-Hydroxy-3-isopropenyl-heptanoate in the cytosol. 4-isopropenyl-7-methyloxepan-2-one lactonohydrolase (EC 3.1.1.83), no gene assigned.

Biosynthesis of ansamycins
- ribose-5-phosphate + Aminofructose 6-phosphate -> Sedoheptulose7-phosphate + Iminoerythrose 4-phosphate in the cytosol. sedoheptulose-7-phosphate:D-glyceraldehyde-3-phosphate (EC 2.2.1.1), no gene assigned.

Naphthalene degradation
- NADH + H+ + 1-Naphthaldehyde -> NAD + 1-Naphthalenemethanol in the cytosol. alcohol:NAD+ oxidoreductase (EC 1.1.1.1), no gene assigned.
- NADH + H+ + 2-Naphthaldehyde -> NAD + (2-Naphthyl)methanol in the cytosol. alcohol:NAD+ oxidoreductase (EC 1.1.1.1), no gene assigned.

Metabolism of xenobiotics by cytochrome P450
- NADP + 1,2-Dihydronaphthalene-1,2-diol -> NADPH + H+ + 1,2-Naphthalenediol in the cytosol. 1,2-Dihydronaphthalene-1,2-diol dehydrogenase (EC 1.3.1.20), no gene assigned.

adenosylcobalamin biosynthesis II (aerobic)
- S-Adenosyl-homocysteine + H+ + Precorrin 2 -> S-Adenosyl-L-methionine + Precorrin 1 in the cytosol. S-adenosyl-L-methionine:precorrin-1 C-methyltransferase (EC 2.1.1.107), no gene assigned.
- S-Adenosyl-homocysteine + H+ + Precorrin 1 -> S-Adenosyl-L-methionine + UroporphyrinogenIII in the cytosol. S-adenosyl-L-methionine:uroporphyrinogen-III C-methyltransferase (EC 2.1.1.107), no gene assigned.

glycine betaine biosynthesis IV (from glycine)
- S-Adenosyl-L-methionine + Sarcosine -> S-Adenosyl-homocysteine + H+ + Dimethylglycine in the cytosol. S-adenosyl-L-methionine:sarcosine N-methyltransferase (EC 2.1.1.156, 2.1.1.157), no gene assigned.

long-chain fatty acid activation
- ATP + CoA + H+ + Myristic acid -> PPi + AMP + Myristoyl-CoA in the cytosol. fatty-acid--CoA ligase (tetradecanoate) (EC 6.2.1.3), no gene assigned.

N-Glycan biosynthesis
- GDP-mannose + Dolichyl phosphate <-> GDP + Dolichyl phosphate D-mannose in the cytosol. GDPmannose:dolichyl-phosphate O-beta-D-mannosyltransferase (EC 2.4.1.83), no gene assigned.

S-adenosyl-L-methionine cycle I
- S-Ribosylhomocysteine -> Homocysteine + 4-5-dihydroxy-2-3-pentanedione in the cytosol. S-(5-deoxy-D-ribos-5-yl)-L-homocysteine homocysteine-lyase (EC 4.4.1.21), no gene assigned.

Ether lipid metabolism
- Acyl-CoA + 1-Alkyl-sn-glycero-3-phosphate -> CoA + 2-Acyl-1-alkyl-sn-glycero-3-phosphate in the cytosol. Acetyl-CoA:1-alkyl-sn-glycero-3-phosphate 2-O-acetyltransferase (EC 2.3.1.51), no gene assigned.

Glycosphingolipid biosynthesis - ganglio series
- H2O + GM2 -> N-Acetyl-D-chondrosamine + GM3 in the cytosol. N-Acetyl-D-galactosaminyl-(N-acetylneuraminyl)-D-galactosyl-D- (EC 3.2.1.52), no gene assigned.

Penicillin and cephalosporin biosynthesis
- H2O + Penam -> H+ + Penicilloic acid in the cytosol. Penicillin hydrolase (EC 3.5.2.6), no gene assigned.

UREA CYCLE
- 2 ATP + NH3 + H2CO3 -> 2 ADP + Phosphate + H+ + Carbamoylphosphate in the cytosol. rxn07456 (EC 6.3.5.5), no gene assigned.

vancomycin resistance I
- H2O + Ala-Ala <-> 2 D-Alanine in the cytosol. D-Ala-D-Ala dipeptidase (EC 3.4.13.22, 3.4.17.14), no gene assigned.

Biosynthesis of unsaturated fatty acids
- NADPH + H+ + 3-Oxostearoyl-CoA -> NADP + 3-Hydroxystearoyl-CoA in the cytosol. rxn07573 (EC 1.1.1.-), no gene assigned.

enterobacterial common antigen biosynthesis
- UDP-N-acetylglucosamine + Undecaprenylphosphate <-> UMP + Undecaprenyl diphospho N-acetyl-glucosamine in the cytosol. UDP-N-acetylglucosamine:undecaprenylphosphate N-acetylglucosamine -1-phosphate transferase (EC 2.7.8.33), no gene assigned.

superpathway of fatty acid biosynthesis II (plant)
- NADH + H+ + (2E)-Hexadecenoyl-[acp] -> NAD + Palmitoyl-ACP in the cytosol. enoyl-[acyl-carrier-protein] reductase (NADH) (n-C16:0) (EC 1.3.1.9), no gene assigned.
- H2O + Palmitoyl-ACP -> H+ + Palmitate + ACP in the cytosol. fatty-acyl-ACP hydrolase (EC 3.1.2.14), no gene assigned.

superpathway of branched chain amino acid biosynthesis
- NADPH + H+ + 2-Aceto-2-hydroxybutanoate -> NADP + 2,3-Dihydroxy-3-methylvalerate in the cytosol. ketol-acid reductoisomerase (2-Acetolactate) (EC 1.1.1.86), no gene assigned.

superpathway of phospholipid biosynthesis I (bacteria)
- Glycerol-3-phosphate + strcoa -> CoA + 1-octadecanoyl-sn-glycerol 3-phosphate in the cytosol. stearoyl-glycerol-3-phosphate O-acyltransferase (EC 2.3.1.15), no gene assigned.

1,5-anhydrofructose degradation
- NADPH + H+ + 1,5-Anhydro-D-fructose -> NADP + 1,5-Anhydro-D-mannitol in the cytosol. 1,5-anhydro-D-mannitol:NADP+ oxidoreductase (EC 1.1.1.292), no gene assigned.

Drug metabolism - cytochrome P450
- H2O + Monoethylglycinexylidide <-> H+ + 2,6-DMA + N-Ethylglycine in the cytosol. Monoethylglycinexylidide amidohydrolase (EC 3.1.1.1), no gene assigned.

sulfide oxidation III (persulfide dioxygenase)
- H2O + O2 + S-Sulfanylglutathione -> GSH + Sulfite in the cytosol. S-sulfanylglutathione:oxygen oxidoreductase (EC 1.13.11.18), no gene assigned.

ketogluconate metabolism
- NADP + L-Sorbosonate <-> NADPH + H+ + 2,5-diketo-D-gluconate in the cytosol. 2-dehydro-L-idonate:NADP+ 5-oxidoreductase (EC 1.1.1.274), no gene assigned.

Polyketide sugar unit biosynthesis
- NADPH + H+ + dTDP-3,4-dioxo-2,6-dideoxy-D-glucose <-> NADP + dTDP-4-oxo-2,6-dideoxy-D-glucose in the cytosol. dTDP-4-oxo-2,6-dideoxy-D-glucose:NADP+ 3-oxidoreductase (EC 1.1.1.-), no gene assigned.

ATP biosynthesis
- ADP [cytosol] + Phosphate [cytosol] + 4 H+ [extracellularC] -> H2O [cytosol] + ATP [cytosol] + 3 H+ [cytosol]. ATP synthase (four protons for one ATP) (periplasm) (EC 3.6.3.14, 7.1.2.2), no gene assigned.

L-leucine degradation I
- ADP + Phosphate + Isovaleryl-CoA -> ATP + CoA + Isovaleric acid in the cytosol. 4-Methyl-2-oxopentanoate:NAD+ oxidoreductase (EC 1.2.1.25), no gene assigned.